One subsystem of HS_578T (SysBioChalmers/EnzymeConstrained_humanModels), a genome-scale metabolic model of Homo sapiens: 4 reactions and 3 genes.

1. HMR_1533, EC 1.3.1.72
   5alpha-cholesta-7,24-dien-3beta-ol + H+ + NADPH -> lathosterol + NADP+  (cytosol)
   Genes: DHCR24
   Evidence: PMID 7946524

2. HMR 1557, EC 1.14.21.6
   H+ + lathosterol + NADH + O2 -> 2 H2O + NAD+ + provitamin D3  (cytosol)
   Genes: SC5D
   Evidence: PMID 11731337, 7946524

3. Cholesterol:NADP+ Delta7-Oxidoreductase, EC 1.3.1.21
   H+ + NADPH + provitamin D3 -> cholesterol + NADP+  (cytosol)
   Genes: DHCR7
   Evidence: PMID 15670717, 7946524, 9465114

4. HMR_1558, EC 1.14.21.6
   H+ + lathosterol + NADPH + O2 -> 2 H2O + NADP+ + provitamin D3  (cytosol)
   Genes: SC5D
   Evidence: PMID 11731337, 7946524

Genes: DHCR24, SC5D, DHCR7

Subsystem: Cholesterol biosynthesis 2